One subsystem of GCF_001425485 (apachecolab/GEM-Generation-Pipeline), a genome-scale metabolic model of an organism or community that the file does not name: 94 reactions and 95 genes.
The model file names no subsystems; reactions are grouped by the subsystem or pathway that their identifiers have in BiGG, VMH, KEGG or MetaCyc, so a group may be only a fragment of its pathway.

1. Adenylate kinase, EC 2.7.4.3
   AMP + ATP ⇌ 2 ADP  (cytosol)
   Genes: WP_056691094.1

2. Adentylate kinase (GTP), EC 2.7.4.10, 2.7.4.4
   AMP + GTP ⇌ ADP + GDP  (cytosol)
   Genes: WP_056691094.1

3. Adenylate cyclase, EC 4.6.1.1
   ATP → CAMP + Diphosphate  (cytosol)
   Genes: WP_056689351.1 or WP_056695081.1 or WP_056696755.1 or WP_056699931.1 or WP_082537295.1

4. 3',5'-cyclic-nucleotide phosphodiesterase, EC 3.1.4.17, 3.1.4.53
   CAMP + H2O → AMP + H+  (cytosol)
   Genes: WP_056687705.1 or WP_056690672.1 or WP_056696866.1

5. ADPribose diphosphatase, EC 3.6.1.13
   ADPribose + H2O → AMP + 2 H+ + Alpha-D-Ribose 5-phosphate  (cytosol)
   Genes: WP_056695398.1 or WP_056696638.1 or WP_082536958.1

6. AMP nucleosidase, EC 3.2.2.4
   AMP + H2O → Adenine + Alpha-D-Ribose 5-phosphate  (cytosol)
   Genes: WP_056697204.1

7. Adenine deaminase, EC 3.5.4.2
   Adenine + H2O + H+ → Hypoxanthine + Ammonium  (cytosol)
   Genes: WP_162246000.1

8. Hypoxanthine dehydrogenase, EC 1.17.1.4
   H2O + Hypoxanthine + NAD+ → H+ + NADH + Xanthine  (cytosol)
   Genes: WP_056689365.1 or WP_056692850.1 or WP_056692855.1 or WP_056693625.1 or WP_056693628.1 or WP_056693924.1 or WP_082537163.1 or (WP_056692766.1 and WP_057180406.1) or (WP_056694229.1 and WP_082537163.1) or (WP_056690727.1 and WP_056692763.1 and WP_056692855.1)

9. Purine-nucleoside phosphorylase (Xanthosine), EC 2.4.2.-, 2.4.2.1
   Phosphate + Xanthosine ⇌ Alpha-D-Ribose 1-phosphate + Xanthine  (cytosol)
   Genes: WP_056696668.1

10. Purine-nucleoside phosphorylase (Adenosine), EC 2.4.2.1
   Adenosine + Phosphate ⇌ Adenine + Alpha-D-Ribose 1-phosphate  (cytosol)
   Genes: WP_056696668.1

11. Purine-nucleoside phosphorylase (Deoxyadenosine), EC 2.4.2.1
   Deoxyadenosine + Phosphate ⇌ 2-Deoxy-D-ribose 1-phosphate + Adenine  (cytosol)
   Genes: WP_056696668.1

12. Deoxyuridine phosphorylase, EC 2.4.2.1, 2.4.2.2, 2.4.2.3, 2.4.2.4
   Deoxyuridine + Phosphate ⇌ 2-Deoxy-D-ribose 1-phosphate + Uracil  (cytosol)
   Genes: WP_056696668.1 or WP_056696829.1

13. Purine-nucleoside phosphorylase (Deoxyguanosine), EC 2.4.2.1, 2.4.2.4
   Deoxyguanosine + Phosphate ⇌ 2-Deoxy-D-ribose 1-phosphate + Guanine  (cytosol)
   Genes: WP_056696668.1

14. Purine-nucleoside phosphorylase (Deoxyinosine), EC 2.4.2.1, 2.4.2.4
   Deoxyinosine + Phosphate ⇌ 2-Deoxy-D-ribose 1-phosphate + Hypoxanthine  (cytosol)
   Genes: WP_056696668.1

15. Thymidine phosphorylase, EC 2.4.2.2, 2.4.2.4
   Phosphate + Thymidine ⇌ 2-Deoxy-D-ribose 1-phosphate + Thymine  (cytosol)
   Genes: WP_056696829.1

16. Hypoxanthine phosphoribosyltransferase (Hypoxanthine), EC 2.4.2.8
   Hypoxanthine + 5-Phospho-alpha-D-ribose 1-diphosphate → IMP + Diphosphate  (cytosol)
   Genes: WP_056692056.1 or WP_056696448.1

17. Purine-nucleoside phosphorylase (Inosine), EC 2.4.2.1, 2.4.2.15
   Inosine + Phosphate ⇌ Hypoxanthine + Alpha-D-Ribose 1-phosphate  (cytosol)
   Genes: WP_056696668.1

18. Purine-nucleoside phosphorylase (Guanosine), EC 2.4.2.1, 2.4.2.15
   Guanosine + Phosphate ⇌ Guanine + Alpha-D-Ribose 1-phosphate  (cytosol)
   Genes: WP_056696668.1

19. Guanine deaminase, EC 3.5.4.3
   Guanine + H2O + H+ → Ammonium + Xanthine  (cytosol)
   Genes: WP_056689039.1 or WP_082537219.1

20. Xanthine dehydrogenase, EC 1.17.1.4
   H2O + NAD+ + Xanthine → H+ + NADH + Urate  (cytosol)
   Genes: WP_056689028.1 or WP_056692850.1 or WP_056693625.1 or WP_056693628.1 or WP_082537163.1 or (WP_056692766.1 and WP_057180406.1) or (WP_056694229.1 and WP_082537163.1) or (WP_056690727.1 and WP_056692763.1 and WP_056692855.1)

21. Xanthine phosphoribosyltransferase, EC 2.4.2.22, 2.4.2.8
   5-Phospho-alpha-D-ribose 1-diphosphate + Xanthine → Diphosphate + Xanthosine 5'-phosphate  (cytosol)
   Genes: WP_056692056.1 or WP_056699308.1

22. 5'-nucleotidase (XMP), EC 3.1.3.5
   H2O + Xanthosine 5'-phosphate → Phosphate + Xanthosine  (cytosol)
   Genes: WP_056689149.1

23. Xanthosine hydrolase, EC 3.2.2.1
   H2O + Xanthosine → D-Ribose + Xanthine  (cytosol)
   Genes: WP_056693387.1

24. Guanine phosphoribosyltransferase, EC 2.4.2.22, 2.4.2.7, 2.4.2.8
   Guanine + 5-Phospho-alpha-D-ribose 1-diphosphate → GMP + Diphosphate  (cytosol)
   Genes: WP_056692056.1 or WP_056696448.1

25. Guanylate kinase (GMP:ATP), EC 2.7.4.8
   ATP + GMP ⇌ ADP + GDP  (cytosol)
   Genes: WP_056690799.1

26. 5'-nucleotidase (GMP), EC 3.1.3.5
   GMP + H2O → Guanosine + Phosphate  (cytosol)
   Genes: WP_056689149.1 or WP_056697413.1

27. Uracil phosphoribosyltransferase, EC 2.4.2.9
   5-Phospho-alpha-D-ribose 1-diphosphate + Uracil → Diphosphate + UMP  (cytosol)
   Genes: WP_056696664.1

28. 5'-nucleotidase (UMP), EC 3.1.3.5
   H2O + UMP → Phosphate + Uridine  (cytosol)
   Genes: WP_056689149.1 or WP_056696579.1

29. UMP kinase, EC 2.7.4.14, 2.7.4.22, 2.7.4.4
   ATP + UMP ⇌ ADP + UDP  (cytosol)
   Genes: WP_082537109.1 or WP_156382136.1

30. ATP amine hydrolysis (spontaneous), EC 3.5.4.17, 3.5.4.18
   ATP + H2O + H+ → ITP + Ammonium  (cytosol)
   Genes: none (spontaneous)

31. Adentylate kinase (ITP)
   AMP + ITP ⇌ ADP + IDP  (cytosol)
   Genes: WP_056691094.1

32. Nucleoside-triphosphatase (ITP), EC 3.6.1.5
   H2O + ITP → H+ + IDP + Phosphate  (cytosol)
   Genes: WP_056695473.1

33. Nucleoside triphosphate pyrophosphorylase (itp), EC 3.6.1.-, 3.6.1.8, 3.6.1.9
   H2O + ITP → H+ + IMP + Diphosphate  (cytosol)
   Genes: WP_200944631.1

34. Cytosine deaminase, EC 3.5.4.1
   Cytosine + H2O + H+ → Ammonium + Uracil  (cytosol)
   Genes: WP_056694605.1

35. Cytidylate kinase (CMP), EC 2.7.4.14, 2.7.4.25
   ATP + CMP ⇌ ADP + CDP  (cytosol)
   Genes: WP_082537109.1

36. Nucleoside-diphosphate kinase (ATP:CDP), EC 2.7.4.6
   ATP + CDP ⇌ ADP + CTP  (cytosol)
   Genes: WP_056690399.1 or WP_056691094.1

37. Nucleoside-triphosphatase (CTP), EC 3.6.1.15, 3.6.1.5
   CTP + H2O → CDP + H+ + Phosphate  (cytosol)
   Genes: WP_056688203.1 or WP_056695473.1

38. Ribonucleoside-diphosphate reductase (CDP), EC 1.17.4.1
   CDP + Reduced thioredoxin → DCDP + H2O + Oxidized thioredoxin  (cytosol)
   Genes: WP_056508847.1 or WP_056692239.1 or WP_056695392.1 or WP_056700137.1

39. Cytidylate kinase (dCMP), EC 2.7.4.13, 2.7.4.14, 2.7.4.25
   ATP + DCMP ⇌ ADP + DCDP  (cytosol)
   Genes: WP_082537109.1

40. Nucleoside-diphosphate kinase (ATP:dCDP), EC 2.7.4.6
   ATP + DCDP ⇌ ADP + DCTP  (cytosol)
   Genes: WP_056690399.1 or WP_056691094.1

41. DCTP deaminase, EC 3.5.4.13
   DCTP + H2O + H+ → DUTP + Ammonium  (cytosol)
   Genes: WP_162245984.1

42. DUTP diphosphatase, EC 3.6.1.-, 3.6.1.23, 3.6.1.9
   DUTP + H2O → DUMP + H+ + Diphosphate  (cytosol)
   Genes: WP_056688640.1 or WP_082536958.1

43. 5'-nucleotidase (dUMP), EC 3.1.3.5, 3.1.3.89
   DUMP + H2O → Deoxyuridine + Phosphate  (cytosol)
   Genes: WP_056689149.1 or WP_056697413.1

44. Thymidylate synthase, EC 2.1.1.45
   DUMP + 5,10-Methylenetetrahydrofolate → 7,8-Dihydrofolate + DTMP  (cytosol)
   Genes: WP_056690194.1

45. DTMP kinase, EC 2.7.4.12, 2.7.4.13, 2.7.4.9
   ATP + DTMP ⇌ ADP + DTDP  (cytosol)
   Genes: WP_056691423.1

46. Nucleoside-diphosphate kinase (ATP:dTDP), EC 2.7.4.6
   ATP + DTDP ⇌ ADP + DTTP  (cytosol)
   Genes: WP_056690399.1 or WP_056691094.1

47. Nucleoside triphosphate pyrophosphorylase (dttp), EC 3.6.1.19, 3.6.1.9
   DTTP + H2O → DTMP + H+ + Diphosphate  (cytosol)
   Genes: WP_056688490.1 or WP_056691415.1 or WP_082536958.1 or WP_082537096.1

48. 5'-nucleotidase (dTMP), EC 3.1.3.35, 3.1.3.5, 3.1.3.89
   DTMP + H2O → Phosphate + Thymidine  (cytosol)
   Genes: WP_056689149.1 or WP_056697413.1

49. Uridylate kinase (dUMP), EC 2.7.4.13, 2.7.4.4, 2.7.4.9
   ATP + DUMP ⇌ ADP + DUDP  (cytosol)
   Genes: WP_156382136.1

50. Nucleoside-diphosphate kinase (ATP:dUDP), EC 2.7.4.6
   ATP + DUDP ⇌ ADP + DUTP  (cytosol)
   Genes: WP_056690399.1 or WP_056691094.1

51. Nucleoside triphosphate pyrophosphorylase (dctp), EC 3.6.1.12, 3.6.1.65, 3.6.1.9
   DCTP + H2O → DCMP + H+ + Diphosphate  (cytosol)
   Genes: WP_056691415.1 or WP_056696788.1 or WP_082536958.1

52. 5'-nucleotidase (dCMP), EC 3.1.3.5, 3.1.3.89
   DCMP + H2O → Deoxycytidine + Phosphate  (cytosol)
   Genes: WP_056689149.1 or WP_056697413.1

53. Deoxycytidine deaminase, EC 3.5.4.5
   Deoxycytidine + H2O + H+ → Deoxyuridine + Ammonium  (cytosol)
   Genes: WP_056696671.1 or WP_162245984.1

54. Ribonucleoside-diphosphate reductase (CDP) (glutaredoxin)
   CDP + Glutaredoxin (reduced) → DCDP + Glutaredoxin (oxidized) + H2O  (cytosol)
   Genes: WP_056694022.1 or WP_056696790.1

55. Nucleoside triphosphate pyrophosphorylase (ctp), EC 3.6.1.65, 3.6.1.8, 3.6.1.9
   CTP + H2O → CMP + H+ + Diphosphate  (cytosol)
   Genes: WP_056691415.1 or WP_056696788.1 or WP_200944765.1

56. Diguanylate cyclase
   2 GTP → Cyclic diguanosine monophosphate + 2 Diphosphate  (cytosol)
   Genes: WP_056688637.1 or WP_056690672.1 or WP_056691678.1 or WP_056694173.1 or WP_056694785.1 or WP_056694983.1 or WP_056695026.1 or WP_056695124.1 or WP_056695153.1 or WP_056695421.1 or WP_056697108.1 or WP_056699784.1 or WP_056700232.1 or WP_082537127.1 or WP_156381988.1 or WP_200944678.1

57. GTP amine hydrolysis (spontaneous)
   GTP + H2O + H+ → Ammonium + XTP  (cytosol)
   Genes: none (spontaneous)

58. Nucleoside triphosphate pyrophosphorylase (xtp), EC 3.6.1.-, 3.6.1.66
   H2O + XTP → H+ + Diphosphate + Xanthosine 5'-phosphate  (cytosol)
   Genes: WP_200944631.1

59. Guanylate cyclase, EC 4.6.1.1, 4.6.1.2
   GTP → 3',5'-Cyclic GMP + Diphosphate  (cytosol)
   Genes: WP_056688637.1 or WP_056690825.1 or WP_056694110.1 or WP_056695081.1 or WP_056696755.1 or WP_056696760.1 or WP_056696851.1 or WP_056698760.1

60. 3',5'-cyclic-nucleotide phosphodiesterase, EC 3.1.4.17, 3.1.4.35
   3',5'-Cyclic GMP + H2O → GMP + H+  (cytosol)
   Genes: WP_056687705.1 or WP_056690825.1 or WP_056696760.1 or WP_056696866.1 or WP_162245976.1

61. Linear diguanylate phosphodiesterase
   5-Phosphoguanylyl(3->5)guanosine + H2O → 2 GMP + H+  (cytosol)
   Genes: WP_082536900.1

62. Nucleoside-diphosphate kinase (ATP:GDP), EC 2.7.4.6
   ATP + GDP ⇌ ADP + GTP  (cytosol)
   Genes: WP_056690399.1 or WP_056691094.1

63. Nucleoside-diphosphate kinase (ATP:UDP), EC 2.7.4.6
   ATP + UDP ⇌ ADP + UTP  (cytosol)
   Genes: WP_056690399.1 or WP_056691094.1

64. Nucleoside triphosphate pyrophosphorylase (utp), EC 3.6.1.8, 3.6.1.9
   H2O + UTP → H+ + Diphosphate + UMP  (cytosol)
   Genes: WP_056688490.1 or WP_056691415.1 or WP_082537096.1

65. Nicotinate-nucleotide adenylyltransferase, EC 2.7.7.1, 2.7.7.18
   ATP + H+ + Nicotinate D-ribonucleotide ⇌ Deamino-NAD+ + Diphosphate  (cytosol)
   Genes: WP_156382001.1

66. 5'-nucleotidase (CMP), EC 3.1.3.5, 3.1.3.91
   CMP + H2O → Cytidine + Phosphate  (cytosol)
   Genes: WP_056689149.1 or WP_056696579.1

67. Cytidine deaminase, EC 3.5.4.5
   Cytidine + H2O + H+ → Ammonium + Uridine  (cytosol)
   Genes: WP_056696671.1

68. 5'-nucleotidase (AMP), EC 3.1.3.5
   AMP + H2O → Adenosine + Phosphate  (cytosol)
   Genes: WP_056689149.1 or WP_056697413.1

69. Adenosine deaminase, EC 3.5.4.4
   Adenosine + H2O + H+ → Inosine + Ammonium  (cytosol)
   Genes: WP_056694605.1

70. Inosine hydrolase, EC 3.2.2.1, 3.2.2.2, 3.2.2.8
   H2O + Inosine → Hypoxanthine + D-Ribose  (cytosol)
   Genes: WP_056693387.1

71. Adenosine kinase, EC 2.7.1.20, 2.7.1.74
   Adenosine + ATP → ADP + AMP + H+  (cytosol)
   Genes: WP_056691094.1 or WP_056697329.1

72. Nucleoside-triphosphatase (GTP), EC 3.6.1.15, 3.6.1.5, 3.6.5.1, 3.6.5.2, 3.6.5.3, 3.6.5.4, 3.6.5.5, 3.6.5.6
   GTP + H2O → GDP + H+ + Phosphate  (cytosol)
   Genes: WP_056688813.1 or WP_056695473.1 or WP_056696022.1 or WP_056696800.1 or WP_056698868.1 or WP_156382141.1 or (WP_056697847.1 and WP_056698868.1 and WP_082537525.1 and WP_200944631.1)

73. Nucleoside triphosphate pyrophosphorylase (gtp), EC 3.6.1.-, 3.6.1.8, 3.6.1.9
   GTP + H2O → GMP + H+ + Diphosphate  (cytosol)
   Genes: WP_056691415.1 or WP_056696788.1

74. Nucleoside triphosphate pyrophosphorylase (atp), EC 3.6.1.8, 3.6.1.9
   ATP + H2O → AMP + H+ + Diphosphate  (cytosol)
   Genes: WP_056691415.1

75. Ribonucleoside-diphosphate reductase (ADP), EC 1.17.4.1
   ADP + Reduced thioredoxin → DADP + H2O + Oxidized thioredoxin  (cytosol)
   Genes: WP_056508847.1 or WP_056692239.1 or WP_056695392.1 or WP_056700137.1

76. Deoxyadenylate kinase, EC 2.7.4.11, 2.7.4.13, 2.7.4.3
   ATP + DAMP ⇌ ADP + DADP  (cytosol)
   Genes: WP_056691094.1

77. Nucleoside-diphosphate kinase (ATP:dADP), EC 2.7.4.6
   ATP + DADP ⇌ ADP + DATP  (cytosol)
   Genes: WP_056690399.1 or WP_056691094.1

78. DATP amine hydrolysis (spontaneous)
   DATP + H2O + H+ → DITP(4-) + Ammonium  (cytosol)
   Genes: none (spontaneous)

79. Nucleoside-triphosphatase (dITP)
   DITP(4-) + H2O → DIDP; 2'-deoxyinosine-5'-diphosphate(3-) + H+ + Phosphate  (cytosol)
   Genes: WP_200944631.1

80. Nucleoside triphosphate pyrophosphorylase (ditp), EC 3.6.1.-, 3.6.1.66
   DITP(4-) + H2O → DIMP C10H12N4O7P + H+ + Diphosphate  (cytosol)
   Genes: WP_200944631.1

81. 5'-nucleotidase (dIMP)
   DIMP C10H12N4O7P + H2O → Deoxyinosine + Phosphate  (cytosol)
   Genes: WP_056697413.1

82. Nucleoside triphosphate pyrophosphorylase (datp), EC 3.6.1.19, 3.6.1.9
   DATP + H2O → DAMP + H+ + Diphosphate  (cytosol)
   Genes: WP_056691415.1

83. 5'-nucleotidase (dAMP), EC 3.1.3.5, 3.1.3.89
   DAMP + H2O → Deoxyadenosine + Phosphate  (cytosol)
   Genes: WP_056689149.1 or WP_056697413.1

84. Deoxyadenosine deaminase, EC 3.5.4.4
   Deoxyadenosine + H2O + H+ → Deoxyinosine + Ammonium  (cytosol)
   Genes: WP_056694605.1

85. Ribonucleoside-diphosphate reductase (ADP) (glutaredoxin)
   ADP + Glutaredoxin (reduced) → DADP + Glutaredoxin (oxidized) + H2O  (cytosol)
   Genes: WP_056694022.1 or WP_056696790.1

86. Ribonucleoside-diphosphate reductase (GDP), EC 1.17.4.1
   GDP + Reduced thioredoxin → DGDP + H2O + Oxidized thioredoxin  (cytosol)
   Genes: WP_056508847.1 or WP_056692239.1 or WP_056695392.1 or WP_056700137.1

87. Deoxyguanylate kinase (dGMP:ATP), EC 2.7.4.12, 2.7.4.13, 2.7.4.8
   ATP + DGMP ⇌ ADP + DGDP  (cytosol)
   Genes: WP_056690799.1

88. Nucleoside-diphosphate kinase (ATP:dGDP), EC 2.7.4.6
   ATP + DGDP ⇌ ADP + DGTP  (cytosol)
   Genes: WP_056690399.1 or WP_056691094.1

89. Nucleoside triphosphate pyrophosphorylase (dgtp), EC 3.6.1.-, 3.6.1.19, 3.6.1.9
   DGTP + H2O → DGMP + H+ + Diphosphate  (cytosol)
   Genes: WP_056691415.1 or WP_056696788.1

90. 5'-nucleotidase (dGMP), EC 3.1.3.5, 3.1.3.89
   DGMP + H2O → Deoxyguanosine + Phosphate  (cytosol)
   Genes: WP_056689149.1 or WP_056697413.1

91. Nucleoside triphosphate tripolyhydrolase, EC 3.1.5.1
   DGTP + H2O → Deoxyguanosine + Inorganic triphosphate  (cytosol)
   Genes: WP_056691931.1

92. Ribonucleoside-diphosphate reductase (GDP) (glutaredoxin)
   GDP + Glutaredoxin (reduced) → DGDP + Glutaredoxin (oxidized) + H2O  (cytosol)
   Genes: WP_056694022.1 or WP_056696790.1

93. Ribonucleoside-diphosphate reductase (UDP), EC 1.17.4.1
   Reduced thioredoxin + UDP → DUDP + H2O + Oxidized thioredoxin  (cytosol)
   Genes: WP_056508847.1 or WP_056692239.1 or WP_056695392.1 or WP_056700137.1

94. Ribonucleoside-diphosphate reductase (UDP) (glutaredoxin)
   Glutaredoxin (reduced) + UDP → DUDP + Glutaredoxin (oxidized) + H2O  (cytosol)
   Genes: WP_056694022.1 or WP_056696790.1

Subsystem: Nucleotide Salvage Pathway